EMBL GEMs Peptoniphilus senegalensis JC140 type strain JC140: Folate Metabolism
Organism: Peptoniphilus senegalensis JC140 type strain JC140
14 reactions and 8 genes.
The model file names no subsystems; reactions are grouped by the subsystem or pathway that their identifiers have in BiGG, VMH, KEGG or MetaCyc, so a group may be only a fragment of its pathway.

reaction | equation | compartment | EC | gene rule | PMID
Formimidoyltransferase cyclodeaminase reversible | 2 H+ + 5forthf c → 5,10-Methenyltetrahydrofolate + Ammonium | cytosol | 4.3.1.4 | - | -
Methenyltetrahydrofolate cyclohydrolase | H2O + 5,10-Methenyltetrahydrofolate ⇌ 10-Formyltetrahydrofolate + H+ | cytosol | 3.5.4.9 | WP_019108301.1 or WP_019108488.1 or WP_019108489.1 | -
Methylenetetrahydrofolate dehydrogenase (NADP) | 5,10-Methylenetetrahydrofolate + Nicotinamide adenine dinucleotide phosphate ⇌ 5,10-Methenyltetrahydrofolate + Nicotinamide adenine dinucleotide phosphate - reduced | cytosol | 1.5.1.5 | WP_019108301.1 | -
Tetrahydrofolate aminomethyltransferase | H2O + 5,10-Methenyltetrahydrofolate → 5-Formyltetrahydrofolate + H+ | cytosol | 2.1.2.10 | - | -
Aminomethyltransferase | 5-Formyltetrahydrofolate + H+ → H2O + 5,10-Methenyltetrahydrofolate | cytosol | 2.1.2.10 | WP_019107779.1 | -
5 formethyltetrahydrofolate cyclo ligase | 5-Formyltetrahydrofolate + ATP → ADP + 5,10-Methenyltetrahydrofolate + Phosphate | cytosol | 6.3.3.2 | WP_019107779.1 | -
5-Formyltetrahydrofolate | 5-Formyltetrahydrofolate + L-Glutamate + H+ → 5,6,7,8-Tetrahydrofolate + N-Formyl-L-glutamate | cytosol | 2.1.2.5 | WP_019108487.1 | -
Formate-tetrahydrofolate ligase | ATP + Formate + 5,6,7,8-Tetrahydrofolate → 10-Formyltetrahydrofolate + ADP + Phosphate | cytosol | 6.3.4.3 | WP_019108488.1 | -
Formimidoyltransferase cyclodeaminase | L-Glutamate + 5forthf c ⇌ H+ + 5,6,7,8-Tetrahydrofolate + N-Formimidoyl-L-glutamate | cytosol | 4.3.1.4 | WP_019108487.1 | -
Glycolaldehyde dehydrogenase | Glycolaldehyde + H2O + Nicotinamide adenine dinucleotide → Glycolate + 2 H+ + Nicotinamide adenine dinucleotide - reduced | cytosol | 1.2.1.21 | - | -
2-amino-4-hydroxy-6-hydroxymethyldihydropteridine diphosphokinase | ATP + 2 Amino 4 hydroxy 6 hydroxymethyl 7 8 dihydropteridine → AMP + H+ + 2 Amino 4 hydroxy 6 hydroxymethyl 7 8 dihydropteridine diphosphate | cytosol | - | WP_019108224.1 | -
Dihydropteroate synthase | 4-Aminobenzoate + 2 Amino 4 hydroxy 6 hydroxymethyl 7 8 dihydropteridine diphosphate → Dihydropteroate + Diphosphate | cytosol | 2.5.1.15 | WP_019108084.1 | -
Dihydrofolate reductase | 7,8-Dihydrofolate + Nicotinamide adenine dinucleotide phosphate ⇌ Nicotinamide adenine dinucleotide phosphate - reduced + Folate | cytosol | - | WP_019107766.1 | -
Folate reductase | Nicotinamide adenine dinucleotide phosphate - reduced + Folate → 7,8-Dihydrofolate + Nicotinamide adenine dinucleotide phosphate | cytosol | 1.5.1.3 | WP_019107766.1 | -